One subsystem of output (mishakula-group/BioEMMA_article), a genome-scale metabolic model of an organism or community that the file does not name: 5 reactions and 3 genes.

- MTTL + O-Acetyl-L-homoserine → H+ + L-Methionine + Acetate in the cytosol. O-acetyl-L-homoserine:methanethiol 3-amino-3-carboxypropyltransferase (EC 2.5.1.49), encoded by GJPNBCKF_03240.
- O-Acetyl-L-homoserine + H2S → Acetate + Homocysteine in the cytosol. O-acetyl-L-homoserine:hydrogen sulfide S-(3-amino-3-carboxypropyl)transferase (EC 2.5.1.49), encoded by GJPNBCKF_03240.
- methylthioribose-1-phosphate ⇌ methylthioribulose-1-phosphate in the cytosol. 5-Methylthio-5-deoxy-D-ribose-1-phosphate ketol-isomerase (EC 5.3.1.23), no gene assigned.
- O-Acetyl-L-serine + H2S2O3 + trdrd → H+ + Acetate + L-Cysteine + Sulfite + trdox in the cytosol. O3-acetyl-L-serine:thiosulfate 2-amino-2-carboxyethyltransferase (reducing, L-cysteine-forming) (EC 2.5.1.47), encoded by GJPNBCKF_01130 or GJPNBCKF_01137 or GJPNBCKF_03240.
- 5-Deoxyribose-1-phosphate ⇌ 5-deoxy-D-ribulose-1-phosphate-c0 in the cytosol. S-methyl-5-thioribose-1-phosphate isomerase (EC 5.3.1.23), no gene assigned.

Genes: GJPNBCKF_03240, GJPNBCKF_01130, GJPNBCKF_01137

Subsystem: S-methyl-5-thio-alpha-D-ribose 1-phosphate degradation II